Butanoate metabolism in Bacteroides sp. D1
Subsystem of Bacteroides sp. D1 (cgj-tang/MAMBO_MCMC_run), a genome-scale metabolic model of Bacteroides sp. D1. It holds 3 reactions and 5 genes.
The model file names no subsystems; reactions are grouped by the subsystem or pathway that their identifiers have in BiGG, VMH, KEGG or MetaCyc, so a group may be only a fragment of its pathway.

- (R)-Acetoin + CoA + NAD+ ⇌ acetaldehyde + Acetyl-CoA + H+ + NADH in the cytosol. acetoin dehydrogenase complex (EC 2.3.1.190), encoded by 0000000.0.peg.1410 [g46] and 0000000.0.peg.1412 [g47] and 0000000.0.peg.1413 [g48].
- ATP + butyrate ⇌ ADP + Butanoyl phosphate in the cytosol. Butyrate kinase, reversible (EC 2.7.2.7), encoded by 0000000.0.peg.3434 [g172].
- Butanoyl-CoA + phosphate ⇌ Butanoyl phosphate + CoA in the cytosol. Phosphate butyryltransferase (EC 2.3.1.19), encoded by 0000000.0.peg.3433 [g559].

Genes: 0000000.0.peg.1410, 0000000.0.peg.1412, 0000000.0.peg.1413, 0000000.0.peg.3434, 0000000.0.peg.3433